889201.20 (emmamglass/ProbioticsAndWomensHealth): Taurine and hypotaurine metabolism
Organism: Streptococcus cristatus ATCC 51100
3 reactions and 5 genes.
The model file names no subsystems; reactions are grouped by the subsystem or pathway that their identifiers have in BiGG, VMH, KEGG or MetaCyc, so a group may be only a fragment of its pathway.
Gene identifiers with a prefix, such as achr:C2U31_11105, appear to be sequence matches in KEGG and can belong to other species.

- ATP + Acetate ⇌ ADP + Acetylphosphate in the cytosol. Acetate Kinase (Ec:2.7.2.1) (EC 2.7.2.15), encoded by achr:C2U31_11105 or sgo:SGO_1916.
- Phosphate + Acetyl-CoA ⇌ CoA + Acetylphosphate in the cytosol. Acetyl-Coa:Phosphate Acetyltransferase (EC 2.3.1.8), encoded by soi:I872_04720 or arth:C3B78_15940.
- 2 Cytochrome c3+ + Taurine + H2O ⇌ 2 Cytochrome c2+ + Sulfoacetaldehyde + NH3 + 2 H+ in the cytosol. Taurine:ferricytochrome-c oxidoreductase (deaminating) (EC 1.4.2.-), encoded by pde:Pden_1644.

Genes: achr:C2U31_11105, sgo:SGO_1916, soi:I872_04720, arth:C3B78_15940, pde:Pden_1644